Exchange/demand reaction in Kocuria rhizophila DC2201
Subsystem of AGORA2 Kocuria rhizophila DC2201, a genome-scale metabolic model of Kocuria rhizophila DC2201, version 2.01. It holds 146 reactions and 103 genes.
Reactions are grouped by the subsystem they have in other AGORA2 strains.

- ATP + Water -> ADP + proton + hydrogenphosphate in the cytoplasm. Demand for ATP, Cytosolic, no gene assigned.
- -> DNA replication in the cytoplasm. DNA replication, encoded by g.1142.peg.1694 and g.1142.peg.1234 and (g.1142.peg.221 or g.1142.peg.1095) and unknown gene and (g.1142.peg.43 or g.1142.peg.156) and g.1142.peg.846 and g.1142.peg.645 and g.1142.peg.907 and unknown gene and g.1142.peg.153 and g.1142.peg.2205 and g.1142.peg.924 and g.1142.peg.901 and g.1142.peg.1540 and g.1142.peg.1176 and unknown gene and g.1142.peg.1115 and g.1142.peg.852 and unknown genes and g.1142.peg.13 and g.1142.peg.895 and g.1142.peg.735.
- -> Protein biosynthesis in the cytoplasm. Protein biosynthesis, encoded by g.1142.peg.1685 and g.1142.peg.579 and unknown gene and g.1142.peg.1947 and g.1142.peg.1009 and g.1142.peg.1944 and g.1142.peg.2287 and g.1142.peg.956 and g.1142.peg.1417 and g.1142.peg.1845 and unknown gene and g.1142.peg.1508 and g.1142.peg.598 and g.1142.peg.545 and g.1142.peg.1813 and g.1142.peg.367 and g.1142.peg.691 and g.1142.peg.1879 and g.1142.peg.1041 and g.1142.peg.1846 and unknown gene and g.1142.peg.1686 and g.1142.peg.1374 and g.1142.peg.1807 and g.1142.peg.1469 and g.1142.peg.196 and g.1142.peg.1771 and g.1142.peg.1736 and g.1142.peg.1017 and g.1142.peg.1999 and g.1142.peg.1142 and g.1142.peg.1125 and g.1142.peg.1470 and g.1142.peg.89 and g.1142.peg.1016 and g.1142.peg.334 and g.1142.peg.169 and g.1142.peg.0 and unknown gene and g.1142.peg.1709 and g.1142.peg.1903 and g.1142.peg.2290 and g.1142.peg.524 and g.1142.peg.1987 and g.1142.peg.1327 and g.1142.peg.575 and g.1142.peg.1286 and g.1142.peg.1996 and g.1142.peg.1343 and g.1142.peg.2264 and g.1142.peg.2333 and g.1142.peg.1232 and g.1142.peg.122 and g.1142.peg.1756 and g.1142.peg.1158 and g.1142.peg.507 and g.1142.peg.1878 and g.1142.peg.1973 and g.1142.peg.108 and (g.1142.peg.1486 or g.1142.peg.1514) and g.1142.peg.2152 and g.1142.peg.218 and g.1142.peg.1332 and unknown gene and g.1142.peg.316 and g.1142.peg.802 and g.1142.peg.1097 and g.1142.peg.1218 and g.1142.peg.278 and g.1142.peg.455 and g.1142.peg.1994 and g.1142.peg.2067 and g.1142.peg.673 and g.1142.peg.582 and g.1142.peg.98 and g.1142.peg.1308 and g.1142.peg.581.
- -> RNA transcription in the cytoplasm. RNA transcription, encoded by unknown gene and g.1142.peg.100 and g.1142.peg.1145 and g.1142.peg.1446 and g.1142.peg.1712 and g.1142.peg.985 and unknown gene and g.1142.peg.1375 and g.1142.peg.2036 and g.1142.peg.646 and g.1142.peg.1018 and unknown gene and g.1142.peg.203.
Boundary reactions, cytoplasm, leaves the system: 5-Methylthio-D-ribose; S-Adenosyl-4-methylthio-2-oxobutanoate; Sodium; Biotin; 5-Deoxyadenosine; L-homocysteine; KDO(2)-lipid IV(A) with laurate; teichuronic acid (GlcA + GalNac, 45 repeating unit); [ThiS protein].
Boundary reactions, cytoplasm, both ways: 4,5-dihydroxy-2,3-pentanedione; Produced biomass; Peptidoglycan polymer (n-1 subunits); Sulfur; Thiocarboxy-[ThiS protein].
Boundary reactions, extracellular, both ways: (S)-propane-1,2-diol; meso-2,6-Diaminoheptanedioate; 3-methyl-2-oxopentanoate; 4-Aminobutanoate; 4-Aminobenzoate; 7-Aminoclonazepam; Tyr-194 of apo-glycogenin protein (primer for glycogen synthesis); Acetate; Acetoacetate; N-acetyl-D-glucosamine; 2-Oxoglutarate; D-alanine; L-alanine; L-alanyl-L-aspartate; L-alanyl-L-glutamine; L-alanyl-L-glutamate; L-alanylglycine; L-alanyl-L-histidine; L-alanyl-L-leucine; L-alanyl-L-threonine; 7-Amino Nitrozepam; L-arabinose; Arbutin; L-asparagine; Biotin; Butyrate; calcium(2+); Cadmium; L-cysteinylglycine; Chloramphenicol; Choline; Chloride; Carbon dioxide; Co2+; Cu2+; Clonazepam; Dextrin; Gemcitabine; 2,2-Difluorodeoxyuridine; Fe3+; Formate; D-Fructose; L-fucose; galactitol; D-Glucosamine; D-glucose; L-glutamate; Glycine; Glycyl-L-asparagine; Glycyl-L-aspartate; glycine betaine; Glycerol; Glycerol 3-phosphate; Gly-Cys; Glycyl-L-glutamine; Glycyl-L-glutamate; glycogen, structure 2 (glycogenin-1,6-{7[1,4-Glc], 4[1,4-Glc]}); glycogen, structure 4 (glycogenin-1,6-{2[1,4-Glc], [1,4-Glc]}); glycogen, structure 5 (glycogenin-2[1,4-Glc]); Glycylleucine; Glycyl-L-methionine; Glycylphenylalanine; Glycylproline; Glycyl-L-tyrosine; Reduced glutathione; Guanine; proton; Water; Hydrogen sulfide; Hg2+; L-histidine; Hypoxanthine; myo-inositol; potassium; L-lactate; L-lysine; L-malate; Maltose; Maltohexaose; maltotriose; D-Mannose; D-Methionine; L-methionine; L-methionyl-L-alanine; L-Methionine Sulfoxide; magnesium; Mn2+; D-Mannitol; Menaquinone 8; Sodium; Nicotinate; Nitrosochloramphenicol; Ammonium; nickel; Nitrazepam, Benzalin, Neozepam; O2; octadecanoate (n-C18:0); oxalate(2-); Lead; L-phenylalanine; Protoheme; hydrogenphosphate; Pimelate; (R)-Pantothenate; Propionate; Diphosphate; L-proline; Pyridoxamine; Pyridoxal; Pyridoxine; Ubiquinone-8; Riboflavin; Salicin; D-glucitol; D-serine; L-serine; Siroheme; sulfate; Spermidine; Succinate; Sucrose; Thiamin; Trehalose; L-tryptophan; D-Turanose; uracil; Xanthine; Zinc.

Genes: g.1142.peg.1694, g.1142.peg.1234, g.1142.peg.221, g.1142.peg.1095, g.1142.peg.43, g.1142.peg.156, g.1142.peg.846, g.1142.peg.645, g.1142.peg.907, g.1142.peg.153, g.1142.peg.2205, g.1142.peg.924, g.1142.peg.901, g.1142.peg.1540, g.1142.peg.1176, g.1142.peg.1115, g.1142.peg.852, g.1142.peg.13, g.1142.peg.895, g.1142.peg.735, g.1142.peg.1685, g.1142.peg.579, g.1142.peg.1947, g.1142.peg.1009, g.1142.peg.1944, g.1142.peg.2287, g.1142.peg.956, g.1142.peg.1417, g.1142.peg.1845, g.1142.peg.1508, g.1142.peg.598, g.1142.peg.545, g.1142.peg.1813, g.1142.peg.367, g.1142.peg.691, g.1142.peg.1879, g.1142.peg.1041, g.1142.peg.1846, g.1142.peg.1686, g.1142.peg.1374, g.1142.peg.1807, g.1142.peg.1469, g.1142.peg.196, g.1142.peg.1771, g.1142.peg.1736, g.1142.peg.1017, g.1142.peg.1999, g.1142.peg.1142, g.1142.peg.1125, g.1142.peg.1470, g.1142.peg.89, g.1142.peg.1016, g.1142.peg.334, g.1142.peg.169, g.1142.peg.0, g.1142.peg.1709, g.1142.peg.1903, g.1142.peg.2290, g.1142.peg.524, g.1142.peg.1987, g.1142.peg.1327, g.1142.peg.575, g.1142.peg.1286, g.1142.peg.1996, g.1142.peg.1343, g.1142.peg.2264, g.1142.peg.2333, g.1142.peg.1232, g.1142.peg.122, g.1142.peg.1756, g.1142.peg.1158, g.1142.peg.507, g.1142.peg.1878, g.1142.peg.1973, g.1142.peg.108, g.1142.peg.1486, g.1142.peg.1514, g.1142.peg.2152, g.1142.peg.218, g.1142.peg.1332, g.1142.peg.316, g.1142.peg.802, g.1142.peg.1097, g.1142.peg.1218, g.1142.peg.278, g.1142.peg.455, g.1142.peg.1994, g.1142.peg.2067, g.1142.peg.673, g.1142.peg.582, g.1142.peg.98, g.1142.peg.1308, g.1142.peg.581, g.1142.peg.100, g.1142.peg.1145, g.1142.peg.1446, g.1142.peg.1712, g.1142.peg.985, g.1142.peg.1375, g.1142.peg.2036, g.1142.peg.646, g.1142.peg.1018, g.1142.peg.203